Reactions with no subsystem in Phaeodactylum tricornutum (part 7 of 8)
Subsystem of 16bestgem Phaeodactylum tricornutum, a genome-scale metabolic model of Phaeodactylum tricornutum. It holds 1006 reactions and 2234 genes.

- glutaramate + H2O -> glutarate + ammonium in the cytosol. RXN-21417, encoded by (PHATRDRAFT_45196) or (PHATRDRAFT_15536) or (PHATRDRAFT_27125).
- N-acetyl-β-D-glucosaminyl-(1 → 4)-N-acetyl-β-D-muramate + H2O -> N-acetyl-β-D-glucosamine + N-acetyl-D-muramate in the cytosol. RXN-21432, encoded by PHATRDRAFT_49563.
- menaquinone-9 + NADH + H+ -> menaquinol-9 + NAD+ in the cytosol. RXN-21546, encoded by (PHATRDRAFT_11373) or (PHATRDRAFT_16430) or (PHATRDRAFT_26970) or (PHATRDRAFT_16430 and PHATRDRAFT_26970 and PHATRDRAFT_11373) or (PHATRDRAFT_42942).
- α-L-fucopyranosyl-(1→6)-D-galactopyranose + H2O -> L-fucopyranose + Galactose in the cytosol. RXN-21816, encoded by PHATRDRAFT_49660.
- angiotensin-2 + H2O -> angiotensin-3 + L-aspartate in the cytosol. RXN-21987, encoded by (PHATRDRAFT_54992) or (PHATRDRAFT_27719 and PHATRDRAFT_20708) or (PHATRDRAFT_20708) or (PHATRDRAFT_27719).
- 11β-hydroxytestosterone + NAD+ <-> 11β-hydroxyandrostenedione + NADH + H+ in the cytosol. 11beta,17beta-dihydroxy-4-androsten-3-one:NAD+ 17-oxidoreductase, encoded by PHATRDRAFT_45830.
- 11-oxotestosterone + NAD+ <-> 11-oxoandrostenedione + NADH + H+ in the cytosol. RXN-22015, encoded by PHATRDRAFT_45830.
- 5α-dihydrotestosterone + NAD+ <-> 5α-androstanedione + NADH + H+ in the cytosol. RXN-22016, encoded by PHATRDRAFT_45830.
- 11β-hydroxydihydrotestosterone + NAD+ -> 11β-hydroxy-5α-androstanedione + NADH + H+ in the cytosol. RXN-22022, encoded by PHATRDRAFT_45830.
- arachidonoyl-CoA + L-carnitine -> O-arachidonyl-L-carnitine + coenzyme A in the cytosol. RXN-22185, encoded by PHATRDRAFT_11084.
- hydrosulfide <-> S2- + H+ in the cytosol. RXN-22287, no gene assigned.
- dihydrogen phosphate <-> phosphate + H+ in the cytosol. RXN-22388, no gene assigned.
- ATP [cytosol] + antimonous acid [cytosol] + H2O [cytosol] -> ADP [cytosol] + phosphate [cytosol] + antimonous acid [extracellular] + H+ [cytosol]. RXN-22389, encoded by (PHATRDRAFT_22896) or (PHATRDRAFT_9478) or (PHATRDRAFT_32803) or (PHATRDRAFT_9478 and PHATRDRAFT_48175) or (PHATRDRAFT_48175).
- 3'-sialyllactose + H2O -> lactose + N-acetylneuraminate in the cytosol. RXN-22452, encoded by PHATRDRAFT_40470 and PHATRDRAFT_40038 and PHATRDRAFT_39243.
- hydroxyacetone + NADPH + H+ -> (S)-propane-1,2-diol + NADP+ in the cytosol. aldehyde reductase, encoded by (PHATRDRAFT_41470) or (PHATRDRAFT_11273).
- a peptidoglycan + H2O -> a peptidoglycan with N-acetyl-β-D-glucosamine at the reducing end + a peptidoglycan with N-acetylmuramoyl-pentapeptide at the non-reducing end in the cytosol. RXN-22591, encoded by PHATRDRAFT_49563.
- (S)-lactate + H+ -> (S)-lactic acid in the cytosol. RXN-22605, no gene assigned.
- UDP-N-acetyl-α-D-muramoyl-L-alanyl-γ-D-glutamyl-meso-2,6-diaminopimeloyl-D-alanyl-D-lactate + di-trans,octa-cis-undecaprenyl phosphate -> Und-PP-Mur2Ac-L-Ala-γ-D-Glu-DAP-D-Ala-D-Lac + UMP in the cytosol. RXN-22610, encoded by PHATRDRAFT_50886.
- a peptidoglycan (L. plantarum) + H2O -> a peptidoglycan with N-acetyl-β-D-glucosamine at the reducing end (L. plantarum) + a peptidoglycan with N-acetylmuramoyl-pentadepsipeptide at the non-reducing end (L. plantarum) in the cytosol. RXN-22612, encoded by PHATRDRAFT_49563.
- benzyl alcohol + NADP+ <-> NADPH + H+ + benzaldehyde in the cytosol. 2-hydroxyacid dehydrogenase, encoded by PHATRDRAFT_27166 and PHATRDRAFT_34800 and PHATRDRAFT_45592 and PHATRDRAFT_34672.
- a (2E)-unsaturated fatty acid + a soluble [acyl-carrier protein] + ATP -> diphosphate + a (2E)-unsaturated fatty acyl-[acp] + AMP in the cytosol. RXN-22671, encoded by (PHATRDRAFT_17720) or (PHATRDRAFT_20143).
- a (3R)-3-isocyanyl-fatty acid + a soluble [acyl-carrier protein] + ATP -> a (3R)-3-isocyanyl-fatty acyl-[acp] + AMP + diphosphate in the cytosol. RXN-22676, encoded by (PHATRDRAFT_17720) or (PHATRDRAFT_20143).
- folate + NADPH + H+ -> 7,8-dihydrofolate monoglutamate + NADP+ in the cytosol. Dihydrofolate:NADP+ oxidoreductase, encoded by (PHATRDRAFT_47432) or (PHATRDRAFT_44690) or (PHATR_21073) or (PHATRDRAFT_40162) or (PHATRDRAFT_2087) or (PHATRDRAFT_2087 and PHATRDRAFT_1690) or (PHATRDRAFT_1690).
- 7,8-dihydrofolate monoglutamate + NADPH + H+ -> 5,6,7,8-tetrahydrofolate + NADP+ in the cytosol. 5,6,7,8-Tetrahydrofolate:NADP+ oxidoreductase, encoded by (PHATRDRAFT_40162) or (PHATRDRAFT_2087) or (PHATR_21073) or (PHATRDRAFT_1690) or (PHATRDRAFT_2087 and PHATRDRAFT_1690) or (PHATRDRAFT_47432) or (PHATRDRAFT_44690).
- D-erythrose 4-phosphate <-> D-threose 4-phosphate in the cytosol. ribulose-phosphate 3-epimerase, encoded by (PHATRDRAFT_53935) or (PHATRDRAFT_12881) or (PHATRDRAFT_12668 and PHATRDRAFT_20015 and PHATRDRAFT_53935) or (PHATRDRAFT_20015) or (PHATRDRAFT_12668).
- L-Arabinofuranose <-> L-ribulofuranose in the cytosol. xylose isomerase, encoded by PHATRDRAFT_30786.
- L-ribulofuranose <-> β-L-ribofuranse in the cytosol. xylose isomerase, encoded by PHATRDRAFT_30786.
- β-D-glucosyl-N-hexadecanoylsphingosine + H2O -> N-hexadecanoylsphingosine + D-glucopyranose in the cytosol. RXN-22895, encoded by PHATRDRAFT_54536.
- β-D-glucosyl-(1↔1')-N-hexadecanoylsphinganine + H2O -> N-(hexadecanoyl)-sphinganine + Galactose in the cytosol. RXN-22897, encoded by PHATRDRAFT_54536.
- S-adenosyl-L-methionine + a pseudouridine in rRNA -> S-adenosyl-L-homocysteine + an N1-methyl-pseudouridine in rRNA + H+ in the cytosol. RXN-22909, encoded by PHATRDRAFT_11653.
- 2-dehydropantoate + NADH + H+ -> (S)-pantoate + NAD+ in the cytosol. RXN-22913, encoded by (PHATRDRAFT_9476) or (PHATR_33400) or (PHATRDRAFT_39578).
- S-geranylgeranyl-L-cysteine + dioxygen + H2O -> geranylgeranal + L-cysteine + hydrogen peroxide in the cytosol. RXN-22920, encoded by PHATRDRAFT_47005.
- geranylgeranyl diphosphate + a protein that ends with a CaaL sequence -> a geranylgeranylated protein that ends with a CaaL sequence + diphosphate in the cytosol. GGTase-I, encoded by (PHATRDRAFT_28577) or (PHATRDRAFT_24362) or (PHATRDRAFT_bd465 and PHATRDRAFT_bd590) or (PHATRDRAFT_45841).
- UDP-α-D-glucose + NADPH + H+ -> UDP-β-L-rhamnose + NADP+ + H2O in the cytosol. RXN-5482, encoded by PHATRDRAFT_23281.
- chlorophyllide b + geranylgeranyl diphosphate + 2 H+ <-> geranylgeranyl chlorophyll b + diphosphate in the cytosol. RXN-7673, encoded by PHATRDRAFT_46085.
- dioxygen + 2 a reduced ferredoxin [iron-sulfur] cluster + pheophorbide a + 2 H+ -> red chlorophyll catabolite + 2 an oxidized ferredoxin [iron-sulfur] cluster in the cytosol. pheophorbide-a,NADPH:oxygen oxidoreductase (biladiene-forming), encoded by PHATRDRAFT_50613.
- 4a-hydroxy-L-erythro-5,6,7,8-tetrahydrobiopterin -> (6R)-L-erythro-6,7-dihydrobiopterin + H2O in the cytosol. (6R)-6-(L-erythro-1,2-dihydroxypropyl)-5,6,7,8-tetrahydro-4a-hydroxypterin hydro-lyase [(6R)-6-(L-erythro-1,2-dihydroxypropyl)-7,8-dihydro-6H-pterin-forming], encoded by PHATRDRAFT_14356.
- S-(2-hydroxyacyl)glutathione + H2O -> a 2-hydroxy carboxylate + H+ + glutathione in the cytosol. glyoxalase, encoded by (PHATRDRAFT_16683) or (PHATRDRAFT_16707).
- a 9-cis-epoxycarotenoid + dioxygen -> 2-cis,4-trans-xanthoxin + a 12'-apo-carotenal in the cytosol. 9-cis-epoxycarotenoid dioxygenase, encoded by PHATRDRAFT_43374.
- 9-cis-violaxanthin + dioxygen -> 2-cis,4-trans-xanthoxin + (3S,5R,6S)-5,6-epoxy-3-hydroxy-5,6-dihydro-12'-apo-β-caroten-12'-al in the cytosol. 9-cis-epoxycarotenoid dioxygenase, encoded by PHATRDRAFT_43374.
- histidinol + 2 NAD+ + H2O -> L-histidine + 2 NADH + 3 H+ in the cytosol. L-Histidinol:NAD+ oxidoreductase, encoded by (PHATR_3140) or (PHATRDRAFT_9654) or (PHATRDRAFT_20445).
- all-trans neurosporene -> β-zeacarotene in the cytosol. rxn11625, encoded by PHATRDRAFT_56484.
- β-zeacarotene -> 7,8-dihydro-β-carotene in the cytosol. rxn07646, encoded by PHATRDRAFT_56484.
- all-trans neurosporene -> α-zeacarotene in the cytosol. rxn04769, encoded by PHATRDRAFT_56484.
- D-alanine + H2O + dioxygen -> pyruvate + ammonium + hydrogen peroxide in the cytosol. D-alanine:oxygen oxidoreductase (deaminating), encoded by PHATRDRAFT_31544.
- N-ethylglycine + H2O + dioxygen + H+ -> glyoxylate + ethylamine + hydrogen peroxide in the cytosol. N-ethylglycine:oxygen oxidoreductase (deaminating), encoded by PHATRDRAFT_31544.
- (6R)-6-pyruvoyl-5,6,7,8-tetrahydropterin + 2 NADPH + 2 H+ -> (6R)-L-erythro-5,6,7,8-tetrahydrobiopterin + 2 NADP+ in the cytosol. rxn11742, encoded by PHATRDRAFT_45294.
- arachidoyl-CoA + dodecan-1-ol <-> dodecyl icosanoate + coenzyme A in the cytosol. 1-dodecanol-O-arachinoyltransferase, encoded by (PHATRDRAFT_49708) or (PHATRDRAFT_9794) or (PHATRDRAFT_43469) or (PHATRDRAFT_49544).
- S-adenosyl-L-methionine + 31-O-desmethylFK-506 -> H+ + FK-506 + S-adenosyl-L-homocysteine in the cytosol. RXN-9383, encoded by (PHATRDRAFT_bd1563 and PHATRDRAFT_50200) or (PHATRDRAFT_45058).
- a primary amine + H2O + dioxygen + H+ -> an aldehyde + ammonium + hydrogen peroxide in the cytosol. CAO (ambiguous), encoded by (PHATRDRAFT_47887) or (PHATRDRAFT_12808) or (PHATRDRAFT_17914) or (PHATRDRAFT_54119).
- CDP-choline + H2O -> CMP + phosphocholine + 2 H+ in the cytosol. ADPRibase-Mn, encoded by PHATRDRAFT_9280.
- [glycine cleavage system lipoyl-carrier protein]-L-lysine + ATP + (R)-lipoate -> AMP + diphosphate + a [glycine-cleavage complex H protein] N6-[(R)-lipoyl]-L-lysine + H+ in the cytosol. lipoate--GcvH protein ligase, encoded by (PHATRDRAFT_12459) or (PHATRDRAFT_28652) or (PHATRDRAFT_18029) or (PHATRDRAFT_37042) or (PHATRDRAFT_51454) or (PHATRDRAFT_51519).
- a uridine in tRNA + NADPH + H+ -> a 5,6-dihydrouridine in tRNA + NADP+ in the cytosol. dihydrouridine synthase, encoded by (PHATRDRAFT_13664) or (PHATRDRAFT_4127 and PHATR_28331) or (PHATRDRAFT_12384) or (PHATRDRAFT_23375).
- ADP-D-ribose + H2O -> AMP + D-ribofuranose 5-phosphate + 2 H+ in the cytosol. ADPribose ribophosphohydrolase, encoded by (PHATRDRAFT_9280) or (PHATRDRAFT_15207).
- a uracil in DNA + H2O -> a DNA containing an apurinic/apyrimidinic site + uracil in the cytosol. UDG (ambiguous), encoded by (PHATRDRAFT_8763 and PHATRDRAFT_12267) or (PHATRDRAFT_8763) or (PHATRDRAFT_12267).
- DNA with adenine:7,8-dihydro-8-oxoguanine mismatch + H2O -> a DNA containing an apurinic/apyrimidinic site + adenine in the cytosol. RXN0-2661, encoded by (PHATRDRAFT_48620) or (PHATRDRAFT_29196).
- H+ + hydroxypyruvate + NADPH -> D-glycerate + NADP+ in the cytosol. hydroxypyruvate reductase (NADP+), encoded by PHATRDRAFT_34672.
- H2O + a supercoiled duplex DNA + ATP -> ADP + phosphate + 2 a single stranded DNA in the cytosol. RXN0-4261, encoded by (PHATRDRAFT_54310) or (PHATRDRAFT_13093) or (PHATRDRAFT_52561) or (PHATRDRAFT_47369) or (PHATRDRAFT_50825) or (PHATRDRAFT_51412) or (PHATRDRAFT_39994) or (PHATRDRAFT_981) or (PHATR_18622) or (PHATRDRAFT_24915) or (PHATRDRAFT_9529) or (PHATR_2089) or (PHATRDRAFT_14845) or (PHATRDRAFT_468) or (PHATRDRAFT_17728) or (PHATR_51597) or (PHATRDRAFT_44966) or (PHATRDRAFT_18280) or (PHATRDRAFT_16262) or (PHATRDRAFT_20574) or (PHATRDRAFT_54072) or (PHATRDRAFT_11490) or (PHATRDRAFT_27246) or (PHATR_13243) or (PHATRDRAFT_33072) or (PHATR_43802) or (PHATRDRAFT_17044) or (PHATRDRAFT_34392) or (PHATRDRAFT_49971) or (PHATRDRAFT_46522) or (PHATRDRAFT_25) or (PHATRDRAFT_30670) or (PHATRDRAFT_48135 and PHATRDRAFT_43759) or (PHATRDRAFT_46429) or (PHATRDRAFT_39465 and PHATRDRAFT_51412) or (PHATRDRAFT_28431) or (PHATRDRAFT_11356) or (PHATRDRAFT_7957) or (PHATRDRAFT_16065) or (PHATRDRAFT_29532) or (PHATRDRAFT_10799) or (PHATRDRAFT_44792) or (PHATRDRAFT_35763) or (PHATRDRAFT_18239) or (PHATRDRAFT_5702) or (PHATRDRAFT_9529 and PHATR_2089) or (PHATRDRAFT_9427) or (PHATRDRAFT_10821) or (PHATRDRAFT_12898) or (PHATRDRAFT_41947) or (PHATRDRAFT_42820) or (PHATRDRAFT_605) or (PHATRDRAFT_50326) or (PHATRDRAFT_48887) or (PHATRDRAFT_15281) or (PHATRDRAFT_26634) or (PHATRDRAFT_49572) or (PHATRDRAFT_42826) or (PHATRDRAFT_13582) or (PHATRDRAFT_48790) or (PHATRDRAFT_13093 and PHATRDRAFT_16262) or (PHATRDRAFT_44502) or (PHATRDRAFT_50632) or (PHATRDRAFT_49621) or (PHATRDRAFT_12312).
- NADH + H2O -> AMP + reduced β-nicotinamide D-ribonucleotide + 2 H+ in the cytosol. RXN0-4401, encoded by (PHATRDRAFT_15207) or (PHATRDRAFT_16157).
- an aminopeptidase substrate + H2O -> a peptide + a proteinogenic amino acid + 2 H+ in the cytosol. RXN0-5051, encoded by (PHATRDRAFT_26948) or (PHATRDRAFT_13602) or (PHATRDRAFT_29758) or (PHATRDRAFT_17304) or (PHATRDRAFT_11174) or (PHATRDRAFT_bd561 and PHATRDRAFT_12595) or (PHATRDRAFT_50463) or (PHATRDRAFT_13777) or (PHATRDRAFT_27719 and PHATRDRAFT_20708) or (PHATRDRAFT_44868 and PHATRDRAFT_1884) or (PHATRDRAFT_29309) or (PHATRDRAFT_12595).
- N-ethylmaleimide + NADPH + H+ -> N-ethylsuccinimide + NADP+ in the cytosol. RXN0-5101, encoded by PHATRDRAFT_bd356 and PHATRDRAFT_50914.
- FMN + H2O -> riboflavin + phosphate in the cytosol. Riboflavin-5-phosphate phosphohydrolase (acid optimum), encoded by (PHATRDRAFT_37459 and PHATRDRAFT_44799) or (PHATRDRAFT_12172 and PHATRDRAFT_52223) or (PHATRDRAFT_35659).
- 2 H+ + riboflavin + NADPH -> reduced riboflavin + NADP+ in the cytosol. reduced-riboflavin:NADP+ oxidoreductase, encoded by (PHATRDRAFT_42659) or (PHATRDRAFT_43429).
- an N3-methyladenine in DNA + H2O -> a DNA containing an apurinic/apyrimidinic site + 3-methyladenine in the cytosol. 3-methyladenine DNA glycosylase I, encoded by PHATR_46865.
- Zn2+ [cytosol] + ATP [cytosol] + H2O [cytosol] -> ADP [cytosol] + phosphate [cytosol] + H+ [cytosol] + Zn2+ [extracellular]. Zinc (Zn+2) ABC transporter, encoded by (PHATRDRAFT_bd387 and PHATRDRAFT_676 and PHATRDRAFT_bd391 and PHATRDRAFT_52367) or (PHATRDRAFT_bd387 and PHATRDRAFT_bd391 and PHATRDRAFT_52367).
- DL-allothreonine -> acetaldehyde + glycine in the cytosol. serine hydroxymethyltransferase, encoded by (PHATRDRAFT_54015 and PHATRDRAFT_8717) or (PHATR_18665) or (PHATRDRAFT_54015) or (PHATRDRAFT_8717).
- ubiquinone-6 + NADH + H+ -> ubiquinol-6 + NAD+ in the cytosol. NADH dehydrogenase, mitochondrial, encoded by (PHATRDRAFT_26970) or (PHATRDRAFT_16430) or (PHATRDRAFT_11373) or (PHATRDRAFT_16430 and PHATRDRAFT_26970 and PHATRDRAFT_11373) or (PHATRDRAFT_42942).
- S-adenosyl-L-methionine + a non-methylated ribosomal protein L11 -> a methylated ribosomal protein L11 + S-adenosyl-L-homocysteine in the cytosol. RXN0-5419, encoded by (PHATRDRAFT_29861) or (PHATRDRAFT_54710) or (PHATR_44159).
- GTP + H2O -> H+ + GDP + phosphate in the cytosol. GTP phosphohydrolase (vesicle-releasing), encoded by (PHATRDRAFT_45250) or (PHATRDRAFT_35185) or (PHATRDRAFT_54751) or (PHATR_13417 and PHATRDRAFT_35185) or (PHATRDRAFT_9372) or (PHATRDRAFT_20188) or (PHATRDRAFT_bd1331) or (PHATRDRAFT_47595) or (PHATRDRAFT_3131) or (PHATRDRAFT_51727) or (PHATRDRAFT_49459) or (PHATRDRAFT_35766) or (PHATRDRAFT_23083) or (PHATR_13417) or (PHATRDRAFT_20124) or (PHATRDRAFT_19438) or (PHATRDRAFT_1719) or (PHATRDRAFT_43559) or (PHATRDRAFT_17172) or (PHATRDRAFT_21922) or (PHATRDRAFT_45953).
- CTP + a 2,3,4-saturated 1,2-diacyl-sn-glycerol 3-phosphate + H+ -> a CDP-2,3,4-saturated-diacylglycerol + diphosphate in the cytosol. phosphatidate cytidylyltransferase, encoded by (PHATRDRAFT_bd559) or (PHATRDRAFT_7678) or (PHATRDRAFT_47250) or (PHATRDRAFT_49252) or (PHATRDRAFT_54756) or (PHATRDRAFT_51430) or (PHATRDRAFT_34441).
- a sulfurated + hydrogen cyanide -> thiocyanate + H+ + an unsulfurated in the cytosol. RXN0-6359, encoded by (PHATRDRAFT_46031 and PHATRDRAFT_46040 and PHATRDRAFT_17215) or (PHATRDRAFT_34373) or (PHATRDRAFT_20318) or (PHATRDRAFT_17215) or (PHATRDRAFT_46031 and PHATRDRAFT_46040).
- ITP + H2O -> IMP + diphosphate + H+ in the cytosol. Inosine 5'-triphosphate pyrophosphohydrolase, encoded by PHATR_44176.
- a ubiquinone + (S)-dihydroorotate -> a ubiquinol + orotate in the cytosol. dihydroorotate dehydrogenase, encoded by (PHATRDRAFT_48900) or (PHATRDRAFT_36517) or (PHATRDRAFT_48112).
- RNase II poly-A substrate mRNA + H2O -> RNase II substrate with no poly-A tail + AMP in the cytosol. RXN0-6524, encoded by PHATRDRAFT_43677.
- mutated tRNA + H2O -> a nucleoside 5'-monophosphate in the cytosol. RXN0-6525, encoded by PHATRDRAFT_43677.
- 2 a siderophore-bound Fe(III) + NADPH + H+ -> 2 Fe2+ + 2 a siderophore + NADP+ in the cytosol. ferric reductase 1, encoded by (PHATRDRAFT_54486) or (PHATR_46928).
- Fe3+ + a reduced c-type cytochrome <-> Fe2+ + an oxidized c-type cytochrome in the cytosol. ferrocytochrome-c:Fe3+ oxidoreductase, encoded by PHATRDRAFT_9283.
- L-ascorbate + 2 an oxidized c-type cytochrome -> dehydroascorbate + 2 a reduced c-type cytochrome + 2 H+ in the cytosol. RXN-12876, no gene assigned.
- hydrogen peroxide + 2 a reduced c-type cytochrome + 2 H+ -> 2 H2O + 2 an oxidized c-type cytochrome in the cytosol. apocytochrome c peroxidase, encoded by (PHATRDRAFT_47395 and PHATRDRAFT_54731) or (PHATR_13244) or (PHATRDRAFT_bd1023) or (PHATR_13244 and PHATRDRAFT_13174) or (PHATRDRAFT_48286 and PHATRDRAFT_48278) or (PHATRDRAFT_13174) or (PHATR_13244 and PHATRDRAFT_bd1023 and PHATRDRAFT_13174) or (PHATRDRAFT_22388 and PHATRDRAFT_38534 and PHATRDRAFT_56578).
- L-galactono-1,4-lactone + 4 an oxidized c-type cytochrome -> dehydroascorbate + 4 a reduced c-type cytochrome + 5 H+ in the cytosol. L-galactono-1,4-lactone dehydrogenase, encoded by (PHATRDRAFT_23292) or (PHATRDRAFT_4074).
- dehydroascorbate + H2O + H+ -> dehydroascorbate (bicyclic form) in the cytosol. RXN-12862, no gene assigned.
- dehydroascorbate (bicyclic form) -> H+ + 2,3-didehydro-L-gulonate in the cytosol. dehydroascorbate hydrolase, no gene assigned.
- 4 H+ + dioxygen + 4 Fe2+ -> 4 Fe3+ + 2 H2O in the cytosol. Fe(II):oxygen oxidoreductase, encoded by PHATRDRAFT_14927.
- S-adenosyl-L-methionine + a guanine1516 in 16S rRNA -> an N2-methylguanine1516 in 16S rRNA + S-adenosyl-L-homocysteine + H+ in the cytosol. 16S rRNA (guanine1516-N2)-methyltransferase, encoded by (PHATRDRAFT_44757) or (PHATRDRAFT_45482).
- S-adenosyl-L-methionine + adenine2030 in 23S rRNA -> H+ + an N6-methyladenine2030 in 23S rRNA + S-adenosyl-L-homocysteine in the cytosol. RXN0-6998, encoded by PHATRDRAFT_36014.
- CTP + 2 hydroxyl radical -> 5-hydroxy-CTP + H2O in the cytosol. RXN0-7080, no gene assigned.
- a DNA:RNA duplex + ATP + H2O -> a single stranded DNA + a ribonucleic acid + ADP + phosphate in the cytosol. RXN0-7388, encoded by PHATRDRAFT_43245.
- a ribonucleic acid + H2O -> an [RNA]-3'-ribonucleoside-3'-phosphate + a 5'-hydroxy-ribonucleotide-3'-[RNA] + H+ in the cytosol. Escherichia coli ribonuclease I', encoded by PHATRDRAFT_44547.
- an [RNA]-3'-ribonucleoside-3'-phosphate + ATP -> an [RNA]-3'-ribonucleoside-2',3'-cyclophosphate + diphosphate + AMP in the cytosol. RNA cyclase, encoded by (PHATR_43917) or (PHATRDRAFT_44344) or (PHATRDRAFT_42732) or (PHATRDRAFT_35150) or (PHATRDRAFT_573).
- a nucleoside triphosphate + a ribonucleic acid -> diphosphate + a ribonucleic acid in the cytosol. RNA polymerase C subunit 11 kDa, encoded by (PHATRDRAFT_42826) or (PHATRDRAFT_54289) or (PHATRDRAFT_bd1073) or (PHATRDRAFT_25420) or (PHATRDRAFT_45191) or (PHATRDRAFT_44739) or (PHATRDRAFT_9235) or (PHATRDRAFT_35680) or (PHATR_46699) or (PHATR_51630) or (PHATR_52094) or (PHATRDRAFT_42100) or (PHATRDRAFT_47116) or (PHATRDRAFT_49483) or (PHATRDRAFT_22597) or (PHATRDRAFT_13566) or (PHATR_46806) or (PHATRDRAFT_54992) or (PHATRDRAFT_bd955) or (PHATRDRAFT_15555) or (PHATRDRAFT_10148) or (PHATRDRAFT_11441) or (PHATRDRAFT_12779) or (PHATRDRAFT_34324) or (PHATRDRAFT_19835) or (PHATR_10310) or (PHATR_13326) or (PHATRDRAFT_24922) or (PHATR_54175) or (PHATRDRAFT_13834) or (PHATRDRAFT_47430) or (PHATRDRAFT_52678) or (PHATRDRAFT_44910) or (PHATRDRAFT_25495) or (PHATRDRAFT_51407) or (PHATRDRAFT_10821) or (PHATRDRAFT_17029) or (PHATRDRAFT_14908).
- ATP + a ribonucleic acid -> diphosphate + a ribonucleic acid in the cytosol. ATP:polynucleotide adenylyltransferase, encoded by (PHATRDRAFT_32379) or (PHATRDRAFT_47826) or (PHATRDRAFT_12234) or (PHATRDRAFT_47057) or (PHATRDRAFT_50322) or (PHATRDRAFT_48502) or (PHATRDRAFT_46087) or (PHATR_33610) or (PHATRDRAFT_36397).
- a ribonucleic acid + a nucleoside triphosphate <-> a ribonucleic acid + diphosphate in the cytosol. RNA-DIRECTED-RNA-POLYMERASE-RXN, encoded by (PHATRDRAFT_11387) or (PHATRDRAFT_11387 and PHATRDRAFT_2762) or (PHATRDRAFT_2762).
- a ribonucleic acid + UTP <-> a ribonucleic acid + diphosphate in the cytosol. UTP:RNA uridylyltransferase, encoded by (PHATR_10531) or (PHATRDRAFT_49177) or (PHATRDRAFT_48080 and PHATRDRAFT_14712).
- α-L-fucopyranosyl-(1→3)-N-acetyl-D-glucosamine + H2O -> L-fucopyranose + N-Acetyl-D-glucosamine in the cytosol. RXN197R-54, encoded by PHATRDRAFT_49660.
- UDP-α-D-galactose + N-Acetyl-D-glucosamine -> β-D-galactosyl-(1→4)-N-acetyl-D-glucosamine + UDP + H+ in the cytosol. Gal-T, encoded by PHATRDRAFT_46140.
- S-adenosyl-L-methionine + a [phospholipid]-palmitoleate -> a [phospholipid]-8-(2-hexylcyclopropyl)octanoate + S-adenosyl-L-homocysteine + H+ in the cytosol. RXN1G01-65, encoded by PHATRDRAFT_29633.
- 6'-sialyllactose + H2O -> lactose + N-acetylneuraminate in the cytosol. RXN1P3V-74, encoded by PHATRDRAFT_40470 and PHATRDRAFT_40038 and PHATRDRAFT_39243.
- H+ [extracellular] + NADH [extracellular] + a plastoquinone [cytosol] -> NAD+ [extracellular] + a plastoquinol [cytosol]. RXN1YI0-16, encoded by (PHATRDRAFT_15393) or (PHATRDRAFT_48122) or (PHATRDRAFT_13073) or (PHATRDRAFT_37671).
- 1-(long-chain acyl)-sn-glycerol 3-phosphate + NADP+ <-> a 1-long-chain acyl-glycerone 3-phosphate + NADPH + H+ in the cytosol. RXN3O-1070, encoded by PHATR_36881.
- 1,2-dipalmitoyl-sn-glycerol + CDP-choline -> 1,2-dipalmitoyl-sn-glycero-3-phosphocholine + CMP + H+ in the cytosol. 1-alkyl-2-acetyl-m-glycerol:CDPcholine choline phosphotransferase, encoded by (PHATRDRAFT_7678) or (PHATRDRAFT_bd559) or (PHATRDRAFT_33864) or (PHATRDRAFT_37086).
- 3-[(3'-methylsulfanyl)propyl]malate + NAD+ -> 6-(methylsulfanyl)-2-oxohexanoate + CO2 + NADH in the cytosol. 3-isopropylmalate dehydrogenase, encoded by PHATRDRAFT_20934.
- 3-[(4'-methylsulfanyl)butyl]malate + NAD+ -> 7-(methylsulfanyl)-2-oxoheptanoate + CO2 + NADH in the cytosol. 3-isopropylmalate dehydrogenase, encoded by PHATRDRAFT_20934.
- 3-[(5'-methylsulfanyl)pentyl]malate + NAD+ -> 8-(methylsulfanyl)-2-oxooctanoate + CO2 + NADH in the cytosol. 3-isopropylmalate dehydrogenase, encoded by PHATRDRAFT_20934.
- 3-[(6'-methylsulfanyl)hexyl]malate + NAD+ -> 9-(methylsulfanyl)-2-oxononanoate + CO2 + NADH in the cytosol. 3-isopropylmalate dehydrogenase, encoded by PHATRDRAFT_20934.
- 3-[(7'-methylsulfanyl)heptyl]malate + NAD+ -> 10-(methylsulfanyl)-2-oxodecanoate + CO2 + NADH in the cytosol. 3-isopropylmalate dehydrogenase, encoded by PHATRDRAFT_20934.
- dioxygen + an (S)-2-hydroxycarboxylate -> hydrogen peroxide + a 2-oxo carboxylate in the cytosol. glycolate oxidase, encoded by (PHATRDRAFT_50804) or (PHATRDRAFT_22568) or (PHATRDRAFT_55040) or (PHATRDRAFT_41947).
- an S-alkyl-L-cysteine + H2O -> an alkyl-thiol + pyruvate + ammonium in the cytosol. cystathionine beta-lyase, encoded by (PHATR_10257) or (PHATRDRAFT_10073) or (PHATRDRAFT_14962) or (PHATRDRAFT_50964 and PHATRDRAFT_14962).
- NADPH + H+ + sepiapterin -> L-erythro-7,8-dihydrobiopterin + NADP+ in the cytosol. 7,8-Dihydrobiopterin:NADP+ oxidoreductase, encoded by PHATRDRAFT_45294.
- UDP-α-D-glucose + a sterol -> a sterol 3-β-D-glucoside + UDP + H+ in the cytosol. STEROL-GLUCOSYLTRANSFERASE-RXN, encoded by PHATRDRAFT_1174.
- a sugar phosphate + H2O -> a sugar + phosphate in the cytosol. sugar-phosphatase, encoded by (PHATRDRAFT_42456 and PHATRDRAFT_31451 and PHATRDRAFT_54279) or (PHATRDRAFT_56467) or (PHATRDRAFT_23247) or (PHATRDRAFT_17495) or (PHATRDRAFT_42886) or (PHATRDRAFT_42456).
- ATP + a tau protein <-> an O-phospho-tau protein + ADP in the cytosol. ATP:[tau-protein] O-phosphotransferase, encoded by (PHATRDRAFT_29223) or (PHATRDRAFT_7026).
- testosterone + NAD+ <-> androstenedione + NADH + H+ in the cytosol. Testosterone:NAD+ oxidoreductase, encoded by PHATRDRAFT_45830.
- androstenedione + 3 a reduced [NADPH-hemoprotein reductase] + 3 dioxygen -> estrone + 3 an oxidized [NADPH-hemoprotein reductase] + 4 H2O + formate + H+ in the cytosol. RXN-14746, encoded by PHATRDRAFT_6940.
- dioxygen + 2 R'C(R)SH -> hydrogen peroxide + R'C(R)S-S(R)CR' in the cytosol. sulfhydryl oxidase, encoded by (PHATR_13254) or (PHATRDRAFT_43223).
- Cu2+ [cytosol] + ATP [cytosol] + H2O [cytosol] -> Cu2+ [extracellular] + ADP [cytosol] + phosphate [cytosol] + H+ [cytosol]. Copper export via ATPase, encoded by (PHATRDRAFT_bd387 and PHATRDRAFT_676 and PHATRDRAFT_bd391 and PHATRDRAFT_52367) or (PHATRDRAFT_10677) or (PHATRDRAFT_52468).
- Ca2+ [cytosol] + ATP [cytosol] + H2O [cytosol] -> Ca2+ [extracellular] + ADP [cytosol] + phosphate [cytosol] + H+ [cytosol]. calcium efflux  via ABC system, encoded by (PHATRDRAFT_23629) or (PHATRDRAFT_54778 and PHATRDRAFT_47620) or (PHATRDRAFT_10934) or (PHATRDRAFT_54805) or (PHATRDRAFT_5685) or (PHATRDRAFT_25495) or (PHATRDRAFT_53964) or (PHATRDRAFT_54285) or (PHATRDRAFT_44474 and PHATRDRAFT_54778 and PHATRDRAFT_47620) or (PHATRDRAFT_228) or (PHATRDRAFT_47908) or (PHATRDRAFT_bd387 and PHATRDRAFT_676 and PHATRDRAFT_bd391 and PHATRDRAFT_52367) or (PHATR_36969) or (PHATRDRAFT_10677) or (PHATRDRAFT_12378) or (PHATRDRAFT_44474).
- ATP [cytosol] + H2O [cytosol] + K+ [extracellular] -> ADP [cytosol] + phosphate [cytosol] + H+ [cytosol] + K+ [cytosol]. Potassium ABC transporter, encoded by PHATRDRAFT_23629.
- diphosphate [cytosol] + H2O [cytosol] -> H+ [extracellular] + 2 phosphate [cytosol]. TRANS-RXN-370, encoded by (PHATR_21183) or (PHATRDRAFT_26190).
- a type IV effector protein [cytosol] + ATP [cytosol] + H2O [cytosol] -> a type IV effector protein [extracellular] + ADP [cytosol] + phosphate [cytosol] + H+ [cytosol]. lipoprotein, type 6, encoded by PHATRDRAFT_54971.
- ATP [cytosol] + L-alanyl-γ-D-glutamyl-meso-diaminopimelate [extracellular] + H2O [cytosol] -> L-alanyl-γ-D-glutamyl-meso-diaminopimelate [cytosol] + phosphate [cytosol] + H+ [cytosol] + ADP [cytosol]. TRANS-RXN0-268, encoded by PHATRDRAFT_20026.
- a tRNA precursor + 2 CTP + ATP -> a tRNA containing a 3' CCA end + 3 diphosphate in the cytosol. -C-C-A pyrophosphorylase, encoded by (PHATR_33610) or (PHATRDRAFT_48911) or (PHATRDRAFT_36397).
- S-adenosyl-L-methionine + a guanine46 in tRNA -> an N7-methylguanine46 in tRNA + S-adenosyl-L-homocysteine in the cytosol. 7-methylguanine transfer ribonucleate methylase, encoded by (PHATR_46712) or (PHATRDRAFT_14138) or (PHATRDRAFT_43431) or (PHATRDRAFT_48200).
- a uridine38-40 in tRNA -> a pseudouridine38-40 in tRNA in the cytosol. PSUI, encoded by (PHATR_3578) or (PHATRDRAFT_50185) or (PHATR_13294) or (PHATRDRAFT_5217) or (PHATRDRAFT_11965) or (PHATRDRAFT_45108) or (PHATRDRAFT_46408) or (PHATRDRAFT_45251) or (PHATRDRAFT_42626) or (PHATRDRAFT_47345) or (PHATRDRAFT_14067) or (PHATRDRAFT_8475) or (PHATRDRAFT_44372).
- S-adenosyl-L-methionine + a uracil54 in tRNA -> a 5-methyluracil54 in tRNA + S-adenosyl-L-homocysteine + H+ in the cytosol. 5-methyluridine54 tRNA methyltransferase, encoded by (PHATRDRAFT_42844) or (PHATRDRAFT_28797) or (PHATRDRAFT_16911) or (PHATRDRAFT_42959).
- a reduced electron-transfer flavoprotein + ubiquinone-6 -> an oxidized electron-transfer flavoprotein + ubiquinol-6 + H+ in the cytosol. 1.5.5.1-RXN-YEAST, encoded by (PHATRDRAFT_42245) or (PHATRDRAFT_41088).
- glutaryl-CoA + an oxidized electron-transfer flavoprotein + 2 H+ -> crotonyl-CoA + CO2 + a reduced electron-transfer flavoprotein in the cytosol. glutaryl coenzyme A dehydrogenase, encoded by (PHATRDRAFT_22525) or (PHATR_25572).
- a ubiquinone + a reduced electron-transfer flavoprotein -> a ubiquinol + an oxidized electron-transfer flavoprotein + H+ in the cytosol. ETF-QO, encoded by (PHATRDRAFT_42245) or (PHATRDRAFT_41088).
- an oxidized electron-transfer flavoprotein + H+ + N,N-dimethylglycine + H2O -> sarcosine + formaldehyde + a reduced electron-transfer flavoprotein in the cytosol. N,N-dimethylglycine oxidase, encoded by PHATRDRAFT_56477.
- H2O + dioxygen + sarcosine -> glyoxylate + methylamine + hydrogen peroxide in the cytosol. sarcosine:oxygen oxidoreductase (deaminating), encoded by PHATRDRAFT_31544.
- 8-phenyloctanoyl-CoA + an oxidized electron-transfer flavoprotein + H+ -> (2E)-phenyloct-2-enoyl-CoA + a reduced electron-transfer flavoprotein in the cytosol. RXN1G01-39, encoded by (PHATR_25932) or (PHATRDRAFT_42907).
- ATP + a [protein]-L-tyrosine -> ADP + a [protein]-L-tyrosine phosphate + H+ in the cytosol. 2.7.10.1-RXN, encoded by (PHATRDRAFT_34165) or (PHATRDRAFT_17259) or (PHATRDRAFT_1758) or (PHATRDRAFT_14553) or (PHATRDRAFT_35463) or (PHATRDRAFT_14003) or (PHATRDRAFT_14397) or (PHATRDRAFT_14453) or (PHATRDRAFT_8773) or (PHATR_10539) or (PHATRDRAFT_32914 and PHATRDRAFT_45008) or (PHATRDRAFT_12339) or (PHATRDRAFT_42850) or (PHATRDRAFT_16032) or (PHATRDRAFT_50961 and PHATRDRAFT_13123) or (PHATRDRAFT_1469) or (PHATRDRAFT_8934) or (PHATRDRAFT_19690) or (PHATRDRAFT_9446) or (PHATRDRAFT_9491) or (PHATRDRAFT_9386) or (PHATRDRAFT_49160 and PHATRDRAFT_49589 and PHATRDRAFT_37861 and PHATRDRAFT_48333 and PHATRDRAFT_45249) or (PHATR_43968).
- a [protein]-L-tyrosine phosphate + H2O -> a [protein]-L-tyrosine + phosphate in the cytosol. PPT-phosphatase, encoded by (PHATRDRAFT_48026 and PHATRDRAFT_bd1186) or (PHATRDRAFT_15338) or (PHATRDRAFT_46490) or (PHATRDRAFT_13834) or (PHATRDRAFT_15884) or (PHATRDRAFT_42972) or (PHATRDRAFT_43165) or (PHATRDRAFT_55035) or (PHATRDRAFT_3171) or (PHATRDRAFT_7634) or (PHATRDRAFT_52425) or (PHATRDRAFT_32554 and PHATRDRAFT_31665) or (PHATRDRAFT_14549) or (PHATRDRAFT_34920) or (PHATRDRAFT_48026) or (PHATRDRAFT_31665) or (PHATRDRAFT_bd1186) or (PHATRDRAFT_50076) or (PHATRDRAFT_44850) or (PHATRDRAFT_33921) or (PHATRDRAFT_45376 and PHATRDRAFT_34732).
- ATP + a [pyruvate dehydrogenase E1 α subunit]-L-serine -> ADP + a [pyruvate dehydrogenase E1 α subunit]-L-serine phosphate + H+ in the cytosol. ATP:[pyruvate dehydrogenase (acetyl-transferring)] phosphotransferase, encoded by (PHATRDRAFT_50961 and PHATRDRAFT_13123) or (PHATRDRAFT_15081) or (PHATRDRAFT_46264) or (PHATRDRAFT_50961).
- a [pyruvate dehydrogenase E1 α subunit]-L-serine phosphate + H2O -> a [pyruvate dehydrogenase E1 α subunit]-L-serine + phosphate in the cytosol. [pyruvate dehydrogenase (acetyl-transferring)]-phosphatase, encoded by (PHATRDRAFT_14924) or (PHATRDRAFT_56477).
- 2 S-adenosyl-L-methionine + a sulfurated + dethiobiotin + 2 a reduced [2Fe-2S] ferredoxin -> an unsulfurated + biotin + 2 5'-deoxyadenosine + 2 an oxidized [2Fe-2S] ferredoxin + 2 L-methionine in the cytosol. biotin synthase, encoded by (PHATRDRAFT_21296) or (PHATR_46706).
- 2 an oxidized [2Fe-2S] ferredoxin + NADH -> 2 a reduced [2Fe-2S] ferredoxin + NAD+ + H+ in the cytosol. NAD+-ferredoxin reductase, encoded by PHATRDRAFT_43018.
- 2 S-adenosyl-L-methionine + adenine2503 in 23S rRNA + 2 a reduced [2Fe-2S] ferredoxin -> 5'-deoxyadenosine + S-adenosyl-L-homocysteine + L-methionine + a 2-methyladenine2503 in 23S rRNA + 2 an oxidized [2Fe-2S] ferredoxin in the cytosol. 23S rRNA (adenine2503-C2)-methyltransferase, encoded by (PHATRDRAFT_bd636 and PHATRDRAFT_30965) or (PHATRDRAFT_3052) or (PHATRDRAFT_11003 and PHATR_13537) or (PHATRDRAFT_11003) or (PHATRDRAFT_bd636 and PHATRDRAFT_30965 and PHATRDRAFT_3052) or (PHATRDRAFT_44397).
- a [DNA]-3'-hydroxyl + H2O -> a [DNA]-3'-hydroxyl + a 2'-deoxyribonucleoside 5'-monophosphate in the cytosol. 3.1.11.2-RXN, encoded by (PHATRDRAFT_47361) or (PHATRDRAFT_42808) or (PHATRDRAFT_43614) or (PHATRDRAFT_43711).
- a double-stranded oligonucleotide + H2O -> a double-stranded oligonucleotide + a nucleoside 5'-monophosphate in the cytosol. 3.1.4.1-RXN, encoded by (PHATRDRAFT_43711) or (PHATRDRAFT_47361) or (PHATRDRAFT_45927).
- a glycogen + H2O -> a glycogen + D-glucopyranose in the cytosol. glucoamylase, encoded by PHATRDRAFT_55004.
- a 1,3-β-D-glucan + H2O -> a 1,3-β-D-glucan + D-glucopyranose in the cytosol. endo-1,3-beta-glucosidase, encoded by (PHATRDRAFT_46976) or (PHATRDRAFT_54973) or (PHATRDRAFT_54681).
- a 1,3-β-D-glucan + H2O -> a 1,3-β-D-glucan + α-D-glucopyranose in the cytosol. exo-1,3-beta-glucosidase, encoded by (PHATRDRAFT_1372) or (PHATRDRAFT_43302) or (PHATRDRAFT_56506 and PHATRDRAFT_49610 and PHATRDRAFT_56510).
- α-D-glucopyranose <-> α-D-fructofuranose in the cytosol. glucose isomerase, encoded by PHATRDRAFT_30786.
- a 1,3-α-D-glucan + H2O -> a 1,3-α-D-glucan + D-glucopyranose in the cytosol. 3.2.1.84-RXN, encoded by (PHATR_54169) or (PHATRDRAFT_50836) or (PHATRDRAFT_34355).
- UDP-α-D-glucose + a 1,3-α-D-glucan -> a 1,3-α-D-glucan + UDP in the cytosol. ALPHA-13-GLUCAN-SYNTHASE-RXN, encoded by (PHATRDRAFT_9724) or (PHATRDRAFT_24772).
- a myosin-actin complex + ATP + H2O -> a myosin-actin complex + ADP + phosphate + H+ in the cytosol. ATP phosphohydrolase (protein-secreting), encoded by (PHATRDRAFT_432) or (PHATRDRAFT_bd29 and PHATRDRAFT_51848 and PHATRDRAFT_bd7 and PHATR_25867) or (PHATRDRAFT_292) or (PHATRDRAFT_16379 and PHATRDRAFT_54688 and PHATRDRAFT_52058) or (PHATRDRAFT_bd1421 and PHATRDRAFT_bd1413) or (PHATRDRAFT_13833).
- a kinesin-microtubules complex + ATP + H2O -> a kinesin-microtubules complex + ADP + phosphate + H+ in the cytosol. ATP phosphohydrolase (protein-secreting), encoded by (PHATRDRAFT_35504) or (PHATRDRAFT_2444) or (PHATRDRAFT_2418 and PHATRDRAFT_46207) or (PHATRDRAFT_43095) or (PHATRDRAFT_48951) or (PHATRDRAFT_46402).
- a kinesin-microtubules complex + ATP + H2O -> a kinesin-microtubules complex + ADP + phosphate + H+ in the cytosol. ATP phosphohydrolase (protein-secreting), encoded by (PHATRDRAFT_31156) or (PHATRDRAFT_38652) or (PHATRDRAFT_39311) or (PHATRDRAFT_46969).
- a membrane compartment + ATP + H2O -> 2 a membrane compartment + ADP + phosphate + H+ in the cytosol. ATP phosphohydrolase (protein-secreting), encoded by (PHATRDRAFT_42768) or (PHATRDRAFT_3366) or (PHATRDRAFT_12620) or (PHATRDRAFT_47067) or (PHATR_13383 and PHATRDRAFT_12252 and PHATRDRAFT_3366) or (PHATR_13383 and PHATRDRAFT_12252 and PHATRDRAFT_12620 and PHATRDRAFT_3366) or (PHATRDRAFT_55200) or (PHATR_13383 and PHATRDRAFT_12252) or (PHATRDRAFT_12252).
- a homogalacturonan -> a homogalacturonan + an unsaturated pectate oligosaccharide in the cytosol. (1->4)-alpha-D-galacturonan lyase, encoded by PHATRDRAFT_46067.
- a (1→4)-α-D-glucan + H2O -> a (1→4)-α-D-glucan + D-glucopyranose in the cytosol. MALTODEXGLUCOSID-RXN, encoded by (PHATRDRAFT_19821) or (PHATRDRAFT_50836) or (PHATRDRAFT_34355) or (PHATR_54169).
- a (1→4)-α-D-glucan + H2O -> a (1→4)-α-D-glucan + β-maltose in the cytosol. RXN-1827, encoded by PHATRDRAFT_54326.
- a (1→4)-α-D-glucan -> starch in the cytosol. (1->4)-alpha-D-glucan:(1->4)-alpha-D-glucan 6-alpha-D-[(1->4)-alpha-D-glucano]-transferase, encoded by PHATRDRAFT_31068.
- S-adenosyl-L-methionine + a [phosphatase 2A protein] C-terminal L-leucine -> S-adenosyl-L-homocysteine + a [phosphatase 2A protein] C-terminal L-leucine methyl ester in the cytosol. LCMT1, encoded by (PHATRDRAFT_47457) or (PHATRDRAFT_49417).